ELEG2014-04.16 (LewisLabUCSD/celegans_reconciliation): histidine metabolism
Organism: an organism or community that the file does not name
8 reactions and 4 genes.

reaction | equation | compartment | EC | gene rule | PMID
RXN_7587_c | H+ + 4-imidazolone-5-propionate + H2O → formyl-isoglutamine | cytosol | - | - | -
RXN_7592_c | formyl-isoglutamine + H2O → L-isoglutamine + formate | cytosol | - | - | -
IZPN_c: Imidazolonepropionase | H+ + 4-imidazolone-5-propionate + H2O ⇌ N-formimino-L-glutamate | cytosol | 3.5.2.7 | T12A2.1 | -
URCN_c: Urocanate hydratase | H+ + 4-imidazolone-5-propionate ⇌ urocanate + H2O | cytosol | 4.2.1.49 | Y51H4A.7 | -
RXN909_42_c: L-histidine carboxy-lyase | L-histidine + H+ → histamine + CO2 | cytosol | 4.1.1.28 | C05D2.3 | 14551910, 11099034
RXN_7593_c | 2 H+ + 4-imidazolone-5-propionate + oxygen + H2O → 4-oxoglutaramate + ammonia + formate | cytosol | - | - | -
RXN_7594_c | 4-oxoglutaramate + H2O ⇌ H+ + 2-oxoglutarate + ammonia | cytosol | - | - | -
HISD_c: Histidine ammonia-lyase | L-histidine → H+ + ammonia + urocanate | cytosol | 4.3.1.3 | F47B10.2 | -